One subsystem of Oleispira_sp_MAG_02_testmultiplegenomes (TheMEMOLab/SalmonMicrobialGenomeAtlas_SMGA), a genome-scale metabolic model of an organism or community that the file does not name: 11 reactions and 19 genes.

1. aldehyde dehydrogenase (aminoacetaldehyde, nad[c])
   Aminoacetaldehyde + H2O + NAD+ ⇌ Glycine + 2 H+ + NADH  (cytosol)
   Genes: Oleispira_sp._MAG_02__testmultiplegenomes.RAST.CDS.1104 or Oleispira_sp._MAG_02__testmultiplegenomes.RAST.CDS.966

2. acetate kinase, EC 2.7.2.1, 2.7.2.15
   Acetate + ATP ⇌ Acetyl phosphate + ADP  (cytosol)
   Genes: Oleispira_sp._MAG_02__testmultiplegenomes.RAST.CDS.373 or Oleispira_sp._MAG_02__testmultiplegenomes.RAST.CDS.372 or Oleispira_sp._MAG_02__testmultiplegenomes.RAST.CDS.1880

3. phosphotransacetylase, EC 2.3.1.8
   Acetyl-CoA + phosphate ⇌ Acetyl phosphate + CoA  (cytosol)
   Genes: Oleispira_sp._MAG_02__testmultiplegenomes.RAST.CDS.1879 or Oleispira_sp._MAG_02__testmultiplegenomes.RAST.CDS.646

4. Dihydroxyacetone phosphotransferase, EC 2.7.1.121
   glycerone + Phosphoenolpyruvate → Dihydroxyacetone phosphate + Pyruvate  (cytosol)
   Genes: Oleispira_sp._MAG_02__testmultiplegenomes.RAST.CDS.2575

5. 2-aceto-2-hydroxybutanoate synthase, EC 2.2.1.6
   2-Oxobutanoate + H+ + Pyruvate → (S)-2-Aceto-2-hydroxybutanoate + CO2  (cytosol)
   Genes: Oleispira_sp._MAG_02__testmultiplegenomes.RAST.CDS.1943 or Oleispira_sp._MAG_02__testmultiplegenomes.RAST.CDS.1944

6. pyruvate dehydrogenase, EC 1.2.1, 1.2.1.51, 1.2.4.1
   CoA + NAD+ + Pyruvate → Acetyl-CoA + CO2 + NADH  (cytosol)
   Genes: Oleispira_sp._MAG_02__testmultiplegenomes.RAST.CDS.1697 or (Oleispira_sp._MAG_02__testmultiplegenomes.RAST.CDS.1696 or Oleispira_sp._MAG_02__testmultiplegenomes.RAST.CDS.291)

7. Acetyl-CoA:carbon-dioxide ligase (ADP-forming)
   Acetyl-CoA + Carboxybiotin-carboxyl-carrier protein → Holocarboxylase (biotin covalent bound to Lys residue of apoC) + Malonyl-CoA  (cytosol)
   Genes: (Oleispira_sp._MAG_02__testmultiplegenomes.RAST.CDS.781 or Oleispira_sp._MAG_02__testmultiplegenomes.RAST.CDS.383) and (Oleispira_sp._MAG_02__testmultiplegenomes.RAST.CDS.383 or Oleispira_sp._MAG_02__testmultiplegenomes.RAST.CDS.781)

8. pyruvate formate lyase, EC 2.3.1.54
   CoA + Pyruvate → Acetyl-CoA + Formate  (cytosol)
   Genes: Oleispira_sp._MAG_02__testmultiplegenomes.RAST.CDS.2005

9. Malic Enzyme (NADP), EC 1.1.1.40
   L-malate + NADP+ → CO2 + NADPH + Pyruvate  (cytosol)
   Genes: Oleispira_sp._MAG_02__testmultiplegenomes.RAST.CDS.2151

10. Hydroxyacylglutathione Hydrolase, EC 3.1.2.6
   H2O + (R)-S-lactoylglutathionate(1-) → Reduced glutathione + H+ + D-lactate  (cytosol)
   Genes: Oleispira_sp._MAG_02__testmultiplegenomes.RAST.CDS.43

11. Lactoylglutathione Lyase, EC 4.4.1.5
   Reduced glutathione + methylglyoxal → (R)-S-lactoylglutathionate(1-)  (cytosol)
   Genes: Oleispira_sp._MAG_02__testmultiplegenomes.RAST.CDS.2546

Genes: Oleispira_sp._MAG_02__testmultiplegenomes.RAST.CDS.1104, Oleispira_sp._MAG_02__testmultiplegenomes.RAST.CDS.966, Oleispira_sp._MAG_02__testmultiplegenomes.RAST.CDS.781, Oleispira_sp._MAG_02__testmultiplegenomes.RAST.CDS.383, Oleispira_sp._MAG_02__testmultiplegenomes.RAST.CDS.1943, Oleispira_sp._MAG_02__testmultiplegenomes.RAST.CDS.1944, Oleispira_sp._MAG_02__testmultiplegenomes.RAST.CDS.373, Oleispira_sp._MAG_02__testmultiplegenomes.RAST.CDS.372, Oleispira_sp._MAG_02__testmultiplegenomes.RAST.CDS.1880, Oleispira_sp._MAG_02__testmultiplegenomes.RAST.CDS.2575, Oleispira_sp._MAG_02__testmultiplegenomes.RAST.CDS.43, Oleispira_sp._MAG_02__testmultiplegenomes.RAST.CDS.2546, Oleispira_sp._MAG_02__testmultiplegenomes.RAST.CDS.2151, Oleispira_sp._MAG_02__testmultiplegenomes.RAST.CDS.1697, Oleispira_sp._MAG_02__testmultiplegenomes.RAST.CDS.1696, Oleispira_sp._MAG_02__testmultiplegenomes.RAST.CDS.291, Oleispira_sp._MAG_02__testmultiplegenomes.RAST.CDS.2005, Oleispira_sp._MAG_02__testmultiplegenomes.RAST.CDS.1879, Oleispira_sp._MAG_02__testmultiplegenomes.RAST.CDS.646

Subsystem: Pyruvate metabolism